Pathway: Fatty acid metabolism - Candidatus Endoriftia persephonae
KEGG pathway eps01212
Organism: Candidatus Endoriftia persephonae (Prokaryotes > Bacteria > other Gammaproteobacteria > Endoriftia)
The steps and any description are KEGG's general ones. This genome's genes are matched to them by orthology.
Only part of this genome's gene assignments is listed here.
Class: Pathway map

[Fatty acid biosynthesis, elongation (module M00083, complete in this genome)]
1) Acetyl-[acyl-carrier protein] + Malonyl-[acyl-carrier protein] => Acetoacetyl-[acp]. Acetyl-[acyl-carrier protein] + Malonyl-[acyl-carrier protein] <=> Acetoacetyl-[acp] + CO2 + Acyl-carrier protein (R04355, EC 2.3.1.179). Catalysed by 3-oxoacyl-[acyl-carrier-protein] synthase II: fabF (L0Y14_07335).
2) Acetoacetyl-[acp] => (3R)-3-Hydroxybutanoyl-[acyl-carrier protein]. (3R)-3-Hydroxybutanoyl-[acyl-carrier protein] + NADP+ <=> Acetoacetyl-[acp] + NADPH + H+ (R04533, EC 1.1.1.100). Catalysed by 3-oxoacyl-[acyl-carrier protein] reductase: fabG (L0Y14_07325).
3) (3R)-3-Hydroxybutanoyl-[acyl-carrier protein] => But-2-enoyl-[acyl-carrier protein]. (3R)-3-Hydroxybutanoyl-[acyl-carrier protein] <=> But-2-enoyl-[acyl-carrier protein] + H2O (R04428, EC 4.2.1.59). Catalysed by 3-hydroxyacyl-[acyl-carrier protein] dehydratase / trans-2-decenoyl-[acyl-carrier protein] isomerase: fabA (L0Y14_03375); 3-hydroxyacyl-[acyl-carrier-protein] dehydratase: fabZ (L0Y14_04860).
4) But-2-enoyl-[acyl-carrier protein] => Butyryl-[acp]. Butyryl-[acp] + NAD+ <=> But-2-enoyl-[acyl-carrier protein] + NADH + H+ (R04429, EC 1.3.1.9). Catalysed by enoyl-[acyl-carrier protein] reductase I: L0Y14_04525. Alternatively: Butyryl-[acp] + NADP+ <=> But-2-enoyl-[acyl-carrier protein] + NADPH + H+ (R04430, EC 1.3.1.10). Catalysed by enoyl-[acyl-carrier protein] reductase I: L0Y14_04525.
5) Butyryl-[acp] + Malonyl-[acyl-carrier protein] => 3-Oxohexanoyl-[acp]. Butyryl-[acp] + Malonyl-[acyl-carrier protein] <=> 3-Oxohexanoyl-[acp] + CO2 + Acyl-carrier protein (R04952, EC 2.3.1.179). Catalysed by 3-oxoacyl-[acyl-carrier-protein] synthase II: fabF.
6) 3-Oxohexanoyl-[acp] => (3R)-3-Hydroxyhexanoyl-[acyl-carrier protein]. (3R)-3-Hydroxyhexanoyl-[acyl-carrier protein] + NADP+ <=> 3-Oxohexanoyl-[acp] + NADPH + H+ (R04953, EC 1.1.1.100). Catalysed by 3-oxoacyl-[acyl-carrier protein] reductase: fabG.
7) (3R)-3-Hydroxyhexanoyl-[acyl-carrier protein] => trans-Hex-2-enoyl-[acp]. (3R)-3-Hydroxyhexanoyl-[acyl-carrier protein] <=> trans-Hex-2-enoyl-[acp] + H2O (R04954, EC 4.2.1.59). Catalysed by 3-hydroxyacyl-[acyl-carrier protein] dehydratase / trans-2-decenoyl-[acyl-carrier protein] isomerase: fabA; 3-hydroxyacyl-[acyl-carrier-protein] dehydratase: fabZ.
8) trans-Hex-2-enoyl-[acp] => Hexanoyl-[acp]. Hexanoyl-[acp] + NAD+ <=> trans-Hex-2-enoyl-[acp] + NADH + H+ (R04955, EC 1.3.1.9). Catalysed by enoyl-[acyl-carrier protein] reductase I: L0Y14_04525. Alternatively: Hexanoyl-[acp] + NADP+ <=> trans-Hex-2-enoyl-[acp] + NADPH + H+ (R04956, EC 1.3.1.10). Catalysed by enoyl-[acyl-carrier protein] reductase I: L0Y14_04525.
9) Hexanoyl-[acp] + Malonyl-[acyl-carrier protein] => 3-Oxooctanoyl-[acp]. Hexanoyl-[acp] + Malonyl-[acyl-carrier protein] <=> 3-Oxooctanoyl-[acp] + CO2 + Acyl-carrier protein (R04957, EC 2.3.1.179). Catalysed by 3-oxoacyl-[acyl-carrier-protein] synthase II: fabF.
10) 3-Oxooctanoyl-[acp] => (3R)-3-Hydroxyoctanoyl-[acyl-carrier protein]. (3R)-3-Hydroxyoctanoyl-[acyl-carrier protein] + NADP+ <=> 3-Oxooctanoyl-[acp] + NADPH + H+ (R04536, EC 1.1.1.100). Catalysed by 3-oxoacyl-[acyl-carrier protein] reductase: fabG.
11) (3R)-3-Hydroxyoctanoyl-[acyl-carrier protein] => trans-Oct-2-enoyl-[acp]. (3R)-3-Hydroxyoctanoyl-[acyl-carrier protein] <=> trans-Oct-2-enoyl-[acp] + H2O (R04537, EC 4.2.1.59). Catalysed by 3-hydroxyacyl-[acyl-carrier protein] dehydratase / trans-2-decenoyl-[acyl-carrier protein] isomerase: fabA; 3-hydroxyacyl-[acyl-carrier-protein] dehydratase: fabZ.
12) trans-Oct-2-enoyl-[acp] => Octanoyl-[acp]. Octanoyl-[acp] + NAD+ <=> trans-Oct-2-enoyl-[acp] + NADH + H+ (R04958, EC 1.3.1.9). Catalysed by enoyl-[acyl-carrier protein] reductase I: L0Y14_04525. Alternatively: Octanoyl-[acp] + NADP+ <=> trans-Oct-2-enoyl-[acp] + NADPH + H+ (R04959, EC 1.3.1.10). Catalysed by enoyl-[acyl-carrier protein] reductase I: L0Y14_04525.
13) Octanoyl-[acp] + Malonyl-[acyl-carrier protein] => 3-Oxodecanoyl-[acp]. Octanoyl-[acp] + Malonyl-[acyl-carrier protein] <=> 3-Oxodecanoyl-[acp] + CO2 + Acyl-carrier protein (R04960, EC 2.3.1.179). Catalysed by 3-oxoacyl-[acyl-carrier-protein] synthase II: fabF.
14) 3-Oxodecanoyl-[acp] => (3R)-3-Hydroxydecanoyl-[acyl-carrier protein]. (3R)-3-Hydroxydecanoyl-[acyl-carrier protein] + NADP+ <=> 3-Oxodecanoyl-[acp] + NADPH (R04534, EC 1.1.1.100). Catalysed by 3-oxoacyl-[acyl-carrier protein] reductase: fabG.
15) (3R)-3-Hydroxydecanoyl-[acyl-carrier protein] => trans-Dec-2-enoyl-[acp]. (3R)-3-Hydroxydecanoyl-[acyl-carrier protein] <=> trans-Dec-2-enoyl-[acp] + H2O (R04535, EC 4.2.1.59). Catalysed by 3-hydroxyacyl-[acyl-carrier protein] dehydratase / trans-2-decenoyl-[acyl-carrier protein] isomerase: fabA; 3-hydroxyacyl-[acyl-carrier-protein] dehydratase: fabZ.
16) trans-Dec-2-enoyl-[acp] => Decanoyl-[acp]. Decanoyl-[acp] + NAD+ <=> trans-Dec-2-enoyl-[acp] + NADH + H+ (R04961, EC 1.3.1.9). Catalysed by enoyl-[acyl-carrier protein] reductase I: L0Y14_04525. Alternatively: Decanoyl-[acp] + NADP+ <=> trans-Dec-2-enoyl-[acp] + NADPH + H+ (R04962, EC 1.3.1.10). Catalysed by enoyl-[acyl-carrier protein] reductase I: L0Y14_04525.
17) Decanoyl-[acp] + Malonyl-[acyl-carrier protein] => 3-Oxododecanoyl-[acp]. Decanoyl-[acp] + Malonyl-[acyl-carrier protein] <=> 3-Oxododecanoyl-[acp] + CO2 + Acyl-carrier protein (R04963, EC 2.3.1.179). Catalysed by 3-oxoacyl-[acyl-carrier-protein] synthase II: fabF.
18) 3-Oxododecanoyl-[acp] => (3R)-3-Hydroxydodecanoyl-[acyl-carrier protein]. (3R)-3-Hydroxydodecanoyl-[acyl-carrier protein] + NADP+ <=> 3-Oxododecanoyl-[acp] + NADPH + H+ (R04964, EC 1.1.1.100). Catalysed by 3-oxoacyl-[acyl-carrier protein] reductase: fabG.
19) (3R)-3-Hydroxydodecanoyl-[acyl-carrier protein] => trans-Dodec-2-enoyl-[acp]. (3R)-3-Hydroxydodecanoyl-[acyl-carrier protein] <=> trans-Dodec-2-enoyl-[acp] + H2O (R04965, EC 4.2.1.59). Catalysed by 3-hydroxyacyl-[acyl-carrier protein] dehydratase / trans-2-decenoyl-[acyl-carrier protein] isomerase: fabA; 3-hydroxyacyl-[acyl-carrier-protein] dehydratase: fabZ.
20) trans-Dodec-2-enoyl-[acp] => Dodecanoyl-[acyl-carrier protein]. Dodecanoyl-[acyl-carrier protein] + NAD+ <=> trans-Dodec-2-enoyl-[acp] + NADH + H+ (R04724, EC 1.3.1.9). Catalysed by enoyl-[acyl-carrier protein] reductase I: L0Y14_04525. Alternatively: Dodecanoyl-[acyl-carrier protein] + NADP+ <=> trans-Dodec-2-enoyl-[acp] + NADPH + H+ (R04725, EC 1.3.1.10). Catalysed by enoyl-[acyl-carrier protein] reductase I: L0Y14_04525.
21) Dodecanoyl-[acyl-carrier protein] + Malonyl-[acyl-carrier protein] => 3-Oxotetradecanoyl-[acp]. Dodecanoyl-[acyl-carrier protein] + Malonyl-[acyl-carrier protein] <=> 3-Oxotetradecanoyl-[acp] + CO2 + Acyl-carrier protein (R04726, EC 2.3.1.179). Catalysed by 3-oxoacyl-[acyl-carrier-protein] synthase II: fabF.
22) 3-Oxotetradecanoyl-[acp] => (3R)-3-Hydroxytetradecanoyl-[acyl-carrier protein]. (3R)-3-Hydroxytetradecanoyl-[acyl-carrier protein] + NADP+ <=> 3-Oxotetradecanoyl-[acp] + NADPH + H+ (R04566, EC 1.1.1.100). Catalysed by 3-oxoacyl-[acyl-carrier protein] reductase: fabG.
23) (3R)-3-Hydroxytetradecanoyl-[acyl-carrier protein] => trans-Tetradec-2-enoyl-[acp]. (3R)-3-Hydroxytetradecanoyl-[acyl-carrier protein] <=> trans-Tetradec-2-enoyl-[acp] + H2O (R04568, EC 4.2.1.59). Catalysed by 3-hydroxyacyl-[acyl-carrier protein] dehydratase / trans-2-decenoyl-[acyl-carrier protein] isomerase: fabA; 3-hydroxyacyl-[acyl-carrier-protein] dehydratase: fabZ.
24) trans-Tetradec-2-enoyl-[acp] => Tetradecanoyl-[acp]. Tetradecanoyl-[acp] + NAD+ <=> trans-Tetradec-2-enoyl-[acp] + NADH + H+ (R04966, EC 1.3.1.9). Catalysed by enoyl-[acyl-carrier protein] reductase I: L0Y14_04525. Alternatively: Tetradecanoyl-[acp] + NADP+ <=> trans-Tetradec-2-enoyl-[acp] + NADPH + H+ (R04967, EC 1.3.1.10). Catalysed by enoyl-[acyl-carrier protein] reductase I: L0Y14_04525.
25) Tetradecanoyl-[acp] + Malonyl-[acyl-carrier protein] => 3-Oxohexadecanoyl-[acp]. Tetradecanoyl-[acp] + Malonyl-[acyl-carrier protein] <=> 3-Oxohexadecanoyl-[acp] + CO2 + Acyl-carrier protein (R04968, EC 2.3.1.179). Catalysed by 3-oxoacyl-[acyl-carrier-protein] synthase II: fabF.
26) 3-Oxohexadecanoyl-[acp] => (3R)-3-Hydroxypalmitoyl-[acyl-carrier protein]. (3R)-3-Hydroxypalmitoyl-[acyl-carrier protein] + NADP+ <=> 3-Oxohexadecanoyl-[acp] + NADPH + H+ (R04543, EC 1.1.1.100). Catalysed by 3-oxoacyl-[acyl-carrier protein] reductase: fabG.
27) (3R)-3-Hydroxypalmitoyl-[acyl-carrier protein] => trans-Hexadec-2-enoyl-[acp]. (3R)-3-Hydroxypalmitoyl-[acyl-carrier protein] <=> trans-Hexadec-2-enoyl-[acp] + H2O (R04544, EC 4.2.1.59). Catalysed by 3-hydroxyacyl-[acyl-carrier protein] dehydratase / trans-2-decenoyl-[acyl-carrier protein] isomerase: fabA; 3-hydroxyacyl-[acyl-carrier-protein] dehydratase: fabZ.
28) trans-Hexadec-2-enoyl-[acp] => Hexadecanoyl-[acp]. Hexadecanoyl-[acp] + NAD+ <=> trans-Hexadec-2-enoyl-[acp] + NADH + H+ (R04969, EC 1.3.1.9). Catalysed by enoyl-[acyl-carrier protein] reductase I: L0Y14_04525. Alternatively: Hexadecanoyl-[acp] + NADP+ <=> trans-Hexadec-2-enoyl-[acp] + NADPH + H+ (R04970, EC 1.3.1.10). Catalysed by enoyl-[acyl-carrier protein] reductase I: L0Y14_04525.

[beta-Oxidation (module M00087, partly present)]
1) Palmitoyl-CoA => trans-Hexadec-2-enoyl-CoA. Palmitoyl-CoA + FAD <=> trans-Hexadec-2-enoyl-CoA + FADH2 (R01279, EC 1.3.99.-). Catalysed by acyl-CoA dehydrogenase: L0Y14_07385.
2) trans-Hexadec-2-enoyl-CoA <=> (S)-3-Hydroxyhexadecanoyl-CoA. (S)-3-Hydroxyhexadecanoyl-CoA <=> trans-Hexadec-2-enoyl-CoA + H2O (R04738, EC 4.2.1.17). Catalysed by 3-hydroxyacyl-CoA dehydrogenase / enoyl-CoA hydratase / 3-hydroxybutyryl-CoA epimerase: L0Y14_07375.
3) (S)-3-Hydroxyhexadecanoyl-CoA <=> 3-Oxopalmitoyl-CoA. (S)-3-Hydroxyhexadecanoyl-CoA + NAD+ <=> 3-Oxopalmitoyl-CoA + NADH + H+ (R04737, EC 1.1.1.35). Catalysed by 3-hydroxyacyl-CoA dehydrogenase / enoyl-CoA hydratase / 3-hydroxybutyryl-CoA epimerase: L0Y14_07375.
4) 3-Oxopalmitoyl-CoA <=> Tetradecanoyl-CoA + Acetyl-CoA. Reaction R03991.
5) Tetradecanoyl-CoA => trans-Tetradec-2-enoyl-CoA. Tetradecanoyl-CoA + FAD <=> trans-Tetradec-2-enoyl-CoA + FADH2 (R03990, EC 1.3.99.-). Catalysed by acyl-CoA dehydrogenase: L0Y14_07385.
6) trans-Tetradec-2-enoyl-CoA <=> (S)-3-Hydroxytetradecanoyl-CoA. (S)-3-Hydroxytetradecanoyl-CoA <=> trans-Tetradec-2-enoyl-CoA + H2O (R04740, EC 4.2.1.17). Catalysed by 3-hydroxyacyl-CoA dehydrogenase / enoyl-CoA hydratase / 3-hydroxybutyryl-CoA epimerase: L0Y14_07375.
7) (S)-3-Hydroxytetradecanoyl-CoA <=> 3-Oxotetradecanoyl-CoA. (S)-3-Hydroxytetradecanoyl-CoA + NAD+ <=> 3-Oxotetradecanoyl-CoA + NADH (R04739, EC 1.1.1.35). Catalysed by 3-hydroxyacyl-CoA dehydrogenase / enoyl-CoA hydratase / 3-hydroxybutyryl-CoA epimerase: L0Y14_07375.
8) 3-Oxotetradecanoyl-CoA <=> Lauroyl-CoA + Acetyl-CoA. Reaction R03858.
9) Lauroyl-CoA => 2-trans-Dodecenoyl-CoA. Lauroyl-CoA + FAD <=> 2-trans-Dodecenoyl-CoA + FADH2 (R03857, EC 1.3.99.-). Catalysed by acyl-CoA dehydrogenase: L0Y14_07385.
10) 2-trans-Dodecenoyl-CoA <=> (S)-3-Hydroxydodecanoyl-CoA. (S)-3-Hydroxydodecanoyl-CoA <=> 2-trans-Dodecenoyl-CoA + H2O (R04170, EC 4.2.1.17). Catalysed by 3-hydroxyacyl-CoA dehydrogenase / enoyl-CoA hydratase / 3-hydroxybutyryl-CoA epimerase: L0Y14_07375.
11) (S)-3-Hydroxydodecanoyl-CoA <=> 3-Oxododecanoyl-CoA. (S)-3-Hydroxydodecanoyl-CoA + NAD+ <=> 3-Oxododecanoyl-CoA + NADH + H+ (R04741, EC 1.1.1.35). Catalysed by 3-hydroxyacyl-CoA dehydrogenase / enoyl-CoA hydratase / 3-hydroxybutyryl-CoA epimerase: L0Y14_07375.
12) 3-Oxododecanoyl-CoA <=> Decanoyl-CoA + Acetyl-CoA. Reaction R04742.
13) Decanoyl-CoA => trans-Dec-2-enoyl-CoA. Decanoyl-CoA + FAD <=> trans-Dec-2-enoyl-CoA + FADH2 (R04754, EC 1.3.99.-). Catalysed by acyl-CoA dehydrogenase: L0Y14_07385.
14) trans-Dec-2-enoyl-CoA <=> (S)-Hydroxydecanoyl-CoA. (S)-Hydroxydecanoyl-CoA <=> trans-Dec-2-enoyl-CoA + H2O (R04744, EC 4.2.1.17). Catalysed by 3-hydroxyacyl-CoA dehydrogenase / enoyl-CoA hydratase / 3-hydroxybutyryl-CoA epimerase: L0Y14_07375.
15) (S)-Hydroxydecanoyl-CoA <=> 3-Oxodecanoyl-CoA. Reaction R04743.
16) 3-Oxodecanoyl-CoA <=> Octanoyl-CoA + Acetyl-CoA. Reaction R03778.
17) Octanoyl-CoA => trans-Oct-2-enoyl-CoA. Octanoyl-CoA + FAD <=> trans-Oct-2-enoyl-CoA + FADH2 (R03777, EC 1.3.99.-). Catalysed by acyl-CoA dehydrogenase: L0Y14_07385.
18) trans-Oct-2-enoyl-CoA <=> (S)-3-Hydroxyoctanoyl-CoA. (S)-3-Hydroxyoctanoyl-CoA <=> trans-Oct-2-enoyl-CoA + H2O (R04746, EC 4.2.1.17). Catalysed by 3-hydroxyacyl-CoA dehydrogenase / enoyl-CoA hydratase / 3-hydroxybutyryl-CoA epimerase: L0Y14_07375.
19) (S)-3-Hydroxyoctanoyl-CoA <=> 3-Oxooctanoyl-CoA. (S)-3-Hydroxyoctanoyl-CoA + NAD+ <=> 3-Oxooctanoyl-CoA + NADH + H+ (R04745, EC 1.1.1.35). Catalysed by 3-hydroxyacyl-CoA dehydrogenase / enoyl-CoA hydratase / 3-hydroxybutyryl-CoA epimerase: L0Y14_07375.
20) 3-Oxooctanoyl-CoA <=> Hexanoyl-CoA + Acetyl-CoA. Reaction R04747.
21) Hexanoyl-CoA => trans-Hex-2-enoyl-CoA. Hexanoyl-CoA + FAD <=> trans-Hex-2-enoyl-CoA + FADH2 (R04751, EC 1.3.99.-). Catalysed by acyl-CoA dehydrogenase: L0Y14_07385.
22) trans-Hex-2-enoyl-CoA <=> (S)-Hydroxyhexanoyl-CoA. (S)-Hydroxyhexanoyl-CoA <=> trans-Hex-2-enoyl-CoA + H2O (R04749, EC 4.2.1.17). Catalysed by 3-hydroxyacyl-CoA dehydrogenase / enoyl-CoA hydratase / 3-hydroxybutyryl-CoA epimerase: L0Y14_07375.
23) (S)-Hydroxyhexanoyl-CoA <=> 3-Oxohexanoyl-CoA. (S)-Hydroxyhexanoyl-CoA + NAD+ <=> 3-Oxohexanoyl-CoA + NADH + H+ (R04748, EC 1.1.1.35). Catalysed by 3-hydroxyacyl-CoA dehydrogenase / enoyl-CoA hydratase / 3-hydroxybutyryl-CoA epimerase: L0Y14_07375.
24) 3-Oxohexanoyl-CoA <=> Butanoyl-CoA + Acetyl-CoA. Acetyl-CoA + Butanoyl-CoA <=> CoA + 3-Oxohexanoyl-CoA (R01177, EC 2.3.1.9). Catalysed by acetyl-CoA C-acetyltransferase: L0Y14_07380.
25) Butanoyl-CoA <=> Crotonoyl-CoA. Butanoyl-CoA + FAD <=> FADH2 + Crotonoyl-CoA (R01175, EC 1.3.99.-). Catalysed by acyl-CoA dehydrogenase: L0Y14_07385.
26) Crotonoyl-CoA <=> (S)-3-Hydroxybutanoyl-CoA. (S)-3-Hydroxybutanoyl-CoA <=> Crotonoyl-CoA + H2O (R03026, EC 4.2.1.17). Catalysed by 3-hydroxyacyl-CoA dehydrogenase / enoyl-CoA hydratase / 3-hydroxybutyryl-CoA epimerase: L0Y14_07375.
27) (S)-3-Hydroxybutanoyl-CoA <=> Acetoacetyl-CoA. (S)-3-Hydroxybutanoyl-CoA + NAD+ <=> Acetoacetyl-CoA + NADH + H+ (R01975, EC 1.1.1.35). Catalysed by 3-hydroxyacyl-CoA dehydrogenase / enoyl-CoA hydratase / 3-hydroxybutyryl-CoA epimerase: L0Y14_07375.
28) Acetoacetyl-CoA <=> Acetyl-CoA. 2 Acetyl-CoA <=> CoA + Acetoacetyl-CoA (R00238, EC 2.3.1.9). Catalysed by acetyl-CoA C-acetyltransferase: L0Y14_07380.

[Fatty acid biosynthesis, initiation (module M00082, partly present)]
1) Acetyl-CoA => Malonyl-CoA. ATP + Acetyl-CoA + HCO3- <=> ADP + Orthophosphate + Malonyl-CoA (R00742, EC 6.4.1.2). Catalysed by acetyl-CoA carboxylase, biotin carboxylase subunit: accC (L0Y14_01425); acetyl-CoA carboxylase carboxyl transferase subunit alpha: accA (L0Y14_04910); acetyl-CoA carboxylase carboxyl transferase subunit beta: accD (L0Y14_10350); acetyl-CoA carboxylase biotin carboxyl carrier protein: accB (L0Y14_01430).
2) Malonyl-CoA => Malonyl-[acyl-carrier protein]. Malonyl-CoA + Acyl-carrier protein <=> CoA + Malonyl-[acyl-carrier protein] (R01626, EC 2.3.1.39). Catalysed by [acyl-carrier-protein] S-malonyltransferase: fabD (L0Y14_07320).
3) From the substrate of step 1: Acetyl-CoA => Acetyl-[acyl-carrier protein]. Reaction R01624.
4) Acetyl-[acyl-carrier protein] + Malonyl-[acyl-carrier protein] => Acetoacetyl-[acp]. Reaction R04355 (fabF), as in step 1 of module M00083.

[Further reactions]
* Hexadecanoic acid => Palmitoyl-CoA. ATP + Hexadecanoic acid + CoA <=> AMP + Palmitoyl-CoA + Diphosphate (R01280, EC 6.2.1.3). Catalysed by long-chain-fatty-acid---CoA ligase: L0Y14_01360.
* Hexadecanoyl-[acp] => 3-Oxostearoyl-[acp]. Hexadecanoyl-[acp] + Malonyl-[acyl-carrier protein] <=> 3-Oxostearoyl-[acp] + Acyl-carrier protein + CO2 (R07762, EC 2.3.1.179). Catalysed by 3-oxoacyl-[acyl-carrier-protein] synthase II: fabF.
* 3-Oxostearoyl-[acp] => (3R)-3-Hydroxyoctadecanoyl-[acyl-carrier protein]. 3-Oxostearoyl-[acp] + NADPH + H+ <=> (3R)-3-Hydroxyoctadecanoyl-[acyl-carrier protein] + NADP+ (R07763, EC 1.1.1.100). Catalysed by 3-oxoacyl-[acyl-carrier protein] reductase: fabG.
* (3R)-3-Hydroxyoctadecanoyl-[acyl-carrier protein] => (2E)-Octadecenoyl-[acp]. (3R)-3-Hydroxyoctadecanoyl-[acyl-carrier protein] <=> (2E)-Octadecenoyl-[acp] + H2O (R07764, EC 2.3.1.-, 4.2.1.-). Catalysed by 3-hydroxyacyl-[acyl-carrier-protein] dehydratase: fabZ.
* (2E)-Octadecenoyl-[acp] => Octadecanoyl-[acyl-carrier protein]. (2E)-Octadecenoyl-[acp] + NADH + H+ <=> Octadecanoyl-[acyl-carrier protein] + NAD+ (R07765, EC 1.3.1.9). Catalysed by enoyl-[acyl-carrier protein] reductase I: L0Y14_04525.

[Modules complete in this genome]
* beta-Oxidation, acyl-CoA synthesis (M00086)
* Fatty acid biosynthesis, elongation (M00083)
